# Microbial metabolism in diverse environments - Mycobacterium tuberculosis Beijing/NITR203 (part 1 of 2)
KEGG pathway mtj01120
Organism: Mycobacterium tuberculosis Beijing/NITR203 (Prokaryotes > Bacteria > Actinomycetota > Mycobacterium)
The steps and any description are KEGG's general ones. This genome's genes are matched to them by orthology.
Class: Pathway map

Pentose phosphate pathway (Pentose phosphate cycle) (module M00004, complete in this genome)
1. beta-D-Glucose 6-phosphate <=> D-Glucono-1,5-lactone 6-phosphate. beta-D-Glucose 6-phosphate + NADP+ <=> D-Glucono-1,5-lactone 6-phosphate + NADPH + H+ (R02736, EC 1.1.1.363, 1.1.1.49). Catalysed by glucose-6-phosphate 1-dehydrogenase: J112_06045, J112_07785. Alternatively: beta-D-Glucose 6-phosphate + NAD+ <=> D-Glucono-1,5-lactone 6-phosphate + NADH + H+ (R10907, EC 1.1.1.363). Catalysed by glucose-6-phosphate 1-dehydrogenase: J112_06045, J112_07785.
2. D-Glucono-1,5-lactone 6-phosphate <=> 6-Phospho-D-gluconate. D-Glucono-1,5-lactone 6-phosphate + H2O <=> 6-Phospho-D-gluconate (R02035, EC 3.1.1.31). Catalysed by 6-phosphogluconolactonase: J112_07775.
3. 6-Phospho-D-gluconate <=> D-Ribulose 5-phosphate. 6-Phospho-D-gluconate + NADP+ <=> D-Ribulose 5-phosphate + CO2 + NADPH + H+ (R01528, EC 1.1.1.44). Catalysed by 6-phosphogluconate dehydrogenase: J112_06050, J112_09835. Alternatively: 6-Phospho-D-gluconate + NAD+ <=> D-Ribulose 5-phosphate + CO2 + NADH + H+ (R10221, EC 1.1.1.343). Catalysed by 6-phosphogluconate dehydrogenase: J112_06050, J112_09835.
4. D-Ribulose 5-phosphate <=> D-Xylulose 5-phosphate (R01529, EC 5.1.3.1). Catalysed by ribulose-phosphate 3-epimerase: J112_07580.
5. From the product of step 3: D-Ribulose 5-phosphate <=> D-Ribose 5-phosphate. D-Ribose 5-phosphate <=> D-Ribulose 5-phosphate (R01056, EC 5.3.1.6). Catalysed by ribose 5-phosphate isomerase B: J112_13225.
6. D-Ribose 5-phosphate + D-Xylulose 5-phosphate <=> Sedoheptulose 7-phosphate + D-Glyceraldehyde 3-phosphate. Sedoheptulose 7-phosphate + D-Glyceraldehyde 3-phosphate <=> D-Ribose 5-phosphate + D-Xylulose 5-phosphate (R01641, EC 2.2.1.1). Catalysed by transketolase: J112_07795.
7. Sedoheptulose 7-phosphate + D-Glyceraldehyde 3-phosphate <=> D-Erythrose 4-phosphate + D-Fructose 6-phosphate (R08575, EC 2.2.1.2). Catalysed by transaldolase: J112_07790.
8. D-Erythrose 4-phosphate + D-Xylulose 5-phosphate <=> D-Fructose 6-phosphate + D-Glyceraldehyde 3-phosphate. D-Fructose 6-phosphate + D-Glyceraldehyde 3-phosphate <=> D-Erythrose 4-phosphate + D-Xylulose 5-phosphate (R01067, EC 2.2.1.1). Catalysed by transketolase: J112_07795.
9. D-Fructose 6-phosphate <=> alpha-D-Glucose 6-phosphate. alpha-D-Glucose 6-phosphate <=> D-Fructose 6-phosphate (R13199, EC 5.3.1.9). Catalysed by glucose-6-phosphate isomerase: pgi (J112_05095).
10. alpha-D-Glucose 6-phosphate <=> beta-D-Glucose 6-phosphate (R02739, EC 5.3.1.9). Catalysed by glucose-6-phosphate isomerase: pgi.

Methylcitrate cycle (module M00982, complete in this genome)
1. Oxaloacetate + Propanoyl-CoA <=> 2-Methylcitrate. 2-Methylcitrate + CoA <=> Propanoyl-CoA + Oxaloacetate + H2O (R00931, EC 2.3.3.5). Catalysed by 2-methylcitrate synthase: J112_06100.
2. 2-Methylcitrate <=> 2-Methyl-trans-aconitate. Reaction R11263. No gene is listed for this step.
3. 2-Methyl-trans-aconitate <=> (Z)-But-2-ene-1,2,3-tricarboxylate. Reaction R11264. No gene is listed for this step.
- Alternative to steps 2-3: 2-Methylcitrate <=> (Z)-But-2-ene-1,2,3-tricarboxylate. 2-Methylcitrate <=> (Z)-But-2-ene-1,2,3-tricarboxylate + H2O (R04424, EC 4.2.1.79). Catalysed by 2-methylcitrate dehydratase: J112_06095.
4. (Z)-But-2-ene-1,2,3-tricarboxylate <=> (2S,3R)-3-Hydroxybutane-1,2,3-tricarboxylate. (2S,3R)-3-Hydroxybutane-1,2,3-tricarboxylate <=> (Z)-But-2-ene-1,2,3-tricarboxylate + H2O (R04425, EC 4.2.1.99). Catalysed by aconitate hydratase A / 2-methylisocitrate dehydratase: J112_07925.
5. (2S,3R)-3-Hydroxybutane-1,2,3-tricarboxylate <=> Succinate. (2S,3R)-3-Hydroxybutane-1,2,3-tricarboxylate <=> Pyruvate + Succinate (R00409, EC 4.1.3.30). Catalysed by isocitrate/methylisocitrate lyase: J112_02485, J112_10205, J112_10210.
6. Succinate <=> Fumarate. Quinone + Succinate <=> Hydroquinone + Fumarate (R02164, EC 1.3.5.1). Catalysed by succinate dehydrogenase flavoprotein subunit: sdhA (J112_01345), sdhA (J112_17830); succinate dehydrogenase iron-sulfur subunit: J112_01340, sdhB (J112_17835); succinate dehydrogenase cytochrome b subunit: J112_17820; succinate dehydrogenase membrane anchor subunit: J112_17825; succinate dehydrogenase flavoprotein subunit: J112_08340; succinate dehydrogenase iron-sulfur subunit: J112_08345; succinate dehydrogenase subunit C: J112_08350; succinate dehydrogenase subunit D: J112_08355.
7. Fumarate <=> (S)-Malate. (S)-Malate <=> Fumarate + H2O (R01082, EC 4.2.1.2). Catalysed by fumarate hydratase, class II: fumC (J112_05930).
8. (S)-Malate <=> Oxaloacetate. (S)-Malate + NAD+ <=> Oxaloacetate + NADH + H+ (R00342, EC 1.1.1.37). Catalysed by malate dehydrogenase: J112_06680. Alternatively: (S)-Malate + Quinone <=> Oxaloacetate + Hydroquinone (R00361, EC 1.1.5.4). Catalysed by malate dehydrogenase (quinone): J112_15270.

Assimilatory sulfate reduction, sulfate => H2S (module M00176, complete in this genome)
1. Sulfate <=> Adenylyl sulfate. ATP + Sulfate <=> Diphosphate + Adenylyl sulfate (R00529, EC 2.7.7.4). Catalysed by bifunctional enzyme CysN/CysC: J112_06925; sulfate adenylyltransferase subunit 2: J112_06920.
2. Adenylyl sulfate <=> 3'-Phosphoadenylyl sulfate. ATP + Adenylyl sulfate <=> ADP + 3'-Phosphoadenylyl sulfate (R00509, EC 2.7.1.25). Catalysed by bifunctional enzyme CysN/CysC: J112_06925.
3. 3'-Phosphoadenylyl sulfate <=> Sulfite. Thioredoxin + 3'-Phosphoadenylyl sulfate <=> Thioredoxin disulfide + Sulfite + Adenosine 3',5'-bisphosphate (R02021, EC 1.8.4.8). Catalysed by phosphoadenosine phosphosulfate reductase: J112_12835.
4. Sulfite <=> Hydrogen sulfide. Hydrogen sulfide + 6 Oxidized ferredoxin + 3 H2O <=> Sulfite + 6 Reduced ferredoxin + 6 H+ (R00859, EC 1.8.7.1). Catalysed by sulfite reductase (ferredoxin): J112_12830.

Dissimilatory nitrate reduction, nitrate => ammonia (module M00530, complete in this genome)
1. Nitrate <=> Nitrite. Nitrite + Acceptor + H2O <=> Nitrate + Reduced acceptor (R00798, EC 1.7.99.-). Catalysed by nitrate reductase / nitrite oxidoreductase, alpha subunit: narZ (J112_06280), J112_09265; nitrate reductase / nitrite oxidoreductase, beta subunit: narY (J112_06285); nitrate reductase gamma subunit: J112_06295. Alternatively: Nitrate + Hydroquinone <=> Nitrite + Quinone + H2O (R09497, EC 1.7.5.1). Catalysed by nitrate reductase / nitrite oxidoreductase, alpha subunit: narZ, J112_09265; nitrate reductase / nitrite oxidoreductase, beta subunit: narY; nitrate reductase gamma subunit: J112_06295.
2. Nitrite <=> Ammonia. Ammonia + 3 NAD+ + 2 H2O <=> Nitrite + 3 NADH + 3 H+ (R00787, EC 1.7.1.15). Catalysed by nitrite reductase (NADH) large subunit: J112_01365; nitrite reductase (NADH) small subunit: J112_01370.

Phosphate acetyltransferase-acetate kinase pathway, acetyl-CoA => acetate (module M00579, complete in this genome)
1. Acetyl-CoA <=> Acetyl phosphate. Acetyl-CoA + Orthophosphate <=> CoA + Acetyl phosphate (R00230, EC 2.3.1.8). Catalysed by phosphate acetyltransferase: J112_02175.
2. Acetyl phosphate <=> Acetate. ATP + Acetate <=> ADP + Acetyl phosphate (R00315, EC 2.7.2.1). Catalysed by acetate kinase: J112_02180.

Reductive citrate cycle (Arnon-Buchanan cycle) (module M00173, partly present)
1. Acetyl-CoA <=> Pyruvate. 2 Reduced ferredoxin + Acetyl-CoA + CO2 + 2 H+ <=> 2 Oxidized ferredoxin + Pyruvate + CoA (R01196, EC 1.2.7.11). Catalysed by 2-oxoglutarate/2-oxoacid ferredoxin oxidoreductase subunit alpha: J112_13175; 2-oxoglutarate/2-oxoacid ferredoxin oxidoreductase subunit beta: J112_13170.
2. Pyruvate <=> Phosphoenolpyruvate. ATP + Pyruvate + Orthophosphate <=> AMP + Phosphoenolpyruvate + Diphosphate (R00206, EC 2.7.9.1). Catalysed by pyruvate, orthophosphate dikinase: J112_06075.
3. Phosphoenolpyruvate <=> Oxaloacetate. Reaction R00345. No gene is listed for this step.
- Alternative to steps 2-3: Pyruvate <=> Oxaloacetate. ATP + Pyruvate + HCO3- <=> ADP + Orthophosphate + Oxaloacetate (R00344, EC 6.4.1.1). Catalysed by pyruvate carboxylase: J112_15885.
4. Oxaloacetate <=> (S)-Malate. Reaction R00342 (J112_06680), as in step 8 of module M00982.
5. (S)-Malate <=> Fumarate. Reaction R01082 (fumC), as in step 7 of module M00982.
6. Fumarate <=> Succinate. Reaction R02164 (sdhA, J112_01340, sdhB, J112_17820, J112_17825, J112_08340, J112_08345, J112_08350, J112_08355), as in step 6 of module M00982.
7. Succinate <=> Succinyl-CoA. ATP + Succinate + CoA <=> ADP + Orthophosphate + Succinyl-CoA (R00405, EC 6.2.1.5). Catalysed by succinyl-CoA synthetase alpha subunit: J112_05140; succinyl-CoA synthetase beta subunit: sucC (J112_05135).
8. Succinyl-CoA <=> 2-Oxoglutarate. 2 Reduced ferredoxin + Succinyl-CoA + CO2 + 2 H+ <=> 2 Oxidized ferredoxin + 2-Oxoglutarate + CoA (R01197, EC 1.2.7.11, 1.2.7.3). Catalysed by 2-oxoglutarate/2-oxoacid ferredoxin oxidoreductase subunit alpha: J112_13175; 2-oxoglutarate/2-oxoacid ferredoxin oxidoreductase subunit beta: J112_13170.
9. 2-Oxoglutarate <=> Isocitrate. Isocitrate + NADP+ <=> 2-Oxoglutarate + CO2 + NADPH + H+ (R00267, EC 1.1.1.42). Catalysed by isocitrate dehydrogenase: J112_00355, J112_17945.
10. Isocitrate <=> cis-Aconitate. Isocitrate <=> cis-Aconitate + H2O (R01900, EC 4.2.1.3). Catalysed by aconitate hydratase: J112_07925.
11. cis-Aconitate <=> Citrate. Citrate <=> cis-Aconitate + H2O (R01325, EC 4.2.1.3). Catalysed by aconitate hydratase: J112_07925.
12. Citrate <=> (3S)-Citryl-CoA. Reaction R01322. No gene is listed for this step.
13. (3S)-Citryl-CoA <=> Oxaloacetate + Acetyl-CoA. Reaction R00354. No gene is listed for this step.

Reductive pentose phosphate cycle (Calvin cycle) (module M00165, partly present)
1. CO2 + D-Ribulose 1,5-bisphosphate <=> 3-Phospho-D-glycerate. Reaction R00024. No gene is listed for this step.
2. 3-Phospho-D-glycerate <=> 3-Phospho-D-glyceroyl phosphate. ATP + 3-Phospho-D-glycerate <=> ADP + 3-Phospho-D-glyceroyl phosphate (R01512, EC 2.7.2.3). Catalysed by phosphoglycerate kinase: pgk (J112_07725).
3. 3-Phospho-D-glyceroyl phosphate <=> D-Glyceraldehyde 3-phosphate. D-Glyceraldehyde 3-phosphate + Orthophosphate + NAD+ <=> 3-Phospho-D-glyceroyl phosphate + NADH + H+ (R01061, EC 1.2.1.12). Catalysed by glyceraldehyde 3-phosphate dehydrogenase (phosphorylating): J112_07720.
4. D-Glyceraldehyde 3-phosphate <=> Glycerone phosphate (R01015, EC 5.3.1.1). Catalysed by triosephosphate isomerase (TIM): tpiA (J112_07730).
5. D-Glyceraldehyde 3-phosphate + Glycerone phosphate <=> D-Fructose 1,6-bisphosphate. D-Fructose 1,6-bisphosphate <=> Glycerone phosphate + D-Glyceraldehyde 3-phosphate (R01068, EC 4.1.2.13). Catalysed by fructose-bisphosphate aldolase, class II: J112_01950.
6. D-Fructose 1,6-bisphosphate <=> D-Fructose 6-phosphate. D-Fructose 1,6-bisphosphate + H2O <=> D-Fructose 6-phosphate + Orthophosphate (R00762, EC 3.1.3.11). Catalysed by fructose-1,6-bisphosphatase II: glpX (J112_05935).
7. D-Fructose 6-phosphate + D-Glyceraldehyde 3-phosphate <=> D-Erythrose 4-phosphate + D-Xylulose 5-phosphate. Reaction R01067 (J112_07795), as in step 8 of module M00004.
8. D-Erythrose 4-phosphate + Glycerone phosphate <=> Sedoheptulose 1,7-bisphosphate. Sedoheptulose 1,7-bisphosphate <=> Glycerone phosphate + D-Erythrose 4-phosphate (R01829, EC 4.1.2.13). Catalysed by fructose-bisphosphate aldolase, class II: J112_01950.
9. From the product of step 7: D-Erythrose 4-phosphate + D-Fructose 6-phosphate <=> Sedoheptulose 7-phosphate + D-Glyceraldehyde 3-phosphate. Reaction R08575 (J112_07790), as in step 7 of module M00004.
10. From the product of step 8: Sedoheptulose 1,7-bisphosphate <=> Sedoheptulose 7-phosphate. Reaction R01845. No gene is listed for this step.
11. Sedoheptulose 7-phosphate + D-Glyceraldehyde 3-phosphate <=> D-Ribose 5-phosphate + D-Xylulose 5-phosphate. Reaction R01641 (J112_07795), as in step 6 of module M00004.
12. D-Ribose 5-phosphate <=> D-Ribulose 5-phosphate. Reaction R01056 (J112_13225), as in step 5 of module M00004.
13. From the product of step 11: D-Xylulose 5-phosphate <=> D-Ribulose 5-phosphate. Reaction R01529 (J112_07580), as in step 4 of module M00004.
14. D-Ribulose 5-phosphate <=> D-Ribulose 1,5-bisphosphate. Reaction R01523. No gene is listed for this step.

F420 biosynthesis, archaea (module M00378, partly present)
1. 5-Amino-6-(1-D-ribitylamino)uracil <=> 5-Amino-5-(4-hydroxybenzyl)-6-(D-ribitylimino)-5,6-dihydrouracil. 5-Amino-6-(1-D-ribitylamino)uracil + L-Tyrosine + S-Adenosyl-L-methionine <=> 5-Amino-5-(4-hydroxybenzyl)-6-(D-ribitylimino)-5,6-dihydrouracil + Iminoglycine + L-Methionine + 5'-Deoxyadenosine (R12161, EC 2.5.1.147). Catalysed by FO synthase: fbiC (J112_06345).
2. 5-Amino-5-(4-hydroxybenzyl)-6-(D-ribitylimino)-5,6-dihydrouracil <=> 7,8-Didemethyl-8-hydroxy-5-deazariboflavin. 5-Amino-5-(4-hydroxybenzyl)-6-(D-ribitylimino)-5,6-dihydrouracil + S-Adenosyl-L-methionine <=> 7,8-Didemethyl-8-hydroxy-5-deazariboflavin + Ammonia + L-Methionine + 5'-Deoxyadenosine (R12162, EC 4.3.1.32). Catalysed by FO synthase: fbiC.
3. New starting compound: (2S)-2-Phospholactate <=> (2S)-Lactyl-2-diphospho-5'-guanosine. (2S)-2-Phospholactate + GTP <=> (2S)-Lactyl-2-diphospho-5'-guanosine + Diphosphate (R09397, EC 2.7.7.68). Catalysed by 2-phospho-L-lactate/phosphoenolpyruvate guanylyltransferase: J112_15970.
4. (2S)-Lactyl-2-diphospho-5'-guanosine + 7,8-Didemethyl-8-hydroxy-5-deazariboflavin <=> Coenzyme F420-0. 7,8-Didemethyl-8-hydroxy-5-deazariboflavin + (2S)-Lactyl-2-diphospho-5'-guanosine <=> Coenzyme F420-0 + GMP (R09398, EC 2.7.8.28). Catalysed by LPPG:FO 2-phospho-L-lactate transferase: J112_17520.
5. Coenzyme F420-0 <=> Coenzyme F420-1. Coenzyme F420-0 + GTP + L-Glutamate <=> Coenzyme F420-1 + GDP + Orthophosphate (R09399, EC 6.3.2.31). Catalysed by dehydro coenzyme F420 reductase / coenzyme F420-0:L-glutamate ligase / coenzyme F420-1:gamma-L-glutamate ligase: J112_17525.
6. Coenzyme F420-1 <=> Coenzyme F420. Coenzyme F420-1 + GTP + L-Glutamate <=> Coenzyme F420 + GDP + Orthophosphate (R09400, EC 6.3.2.34). Catalysed by dehydro coenzyme F420 reductase / coenzyme F420-0:L-glutamate ligase / coenzyme F420-1:gamma-L-glutamate ligase: J112_17525.

Further reactions
- Acetyl-CoA <=> Malonyl-CoA. ATP + Acetyl-CoA + HCO3- <=> ADP + Orthophosphate + Malonyl-CoA (R00742, EC 6.4.1.2). Catalysed by acetyl-CoA carboxylase biotin carboxyl carrier protein: J112_17295; acetyl-CoA/propionyl-CoA/long-chain acyl-CoA carboxylase, biotin carboxylase, biotin carboxyl carrier protein: J112_17655; acetyl-CoA/propionyl-CoA carboxylase carboxyl transferase subunit: J112_12065.
- 3-Hydroxypropionyl-CoA <=> Propenoyl-CoA. 3-Hydroxypropionyl-CoA <=> Propenoyl-CoA + H2O (R03045, EC 4.2.1.17). Catalysed by enoyl-CoA hydratase: J112_05780, J112_07905, J112_13330, J112_16280; 3-hydroxyacyl-CoA dehydrogenase / enoyl-CoA hydratase / 3-hydroxybutyryl-CoA epimerase: J112_04625.
- Propanoyl-CoA <=> (S)-Methylmalonyl-CoA. ATP + Propanoyl-CoA + HCO3- <=> ADP + Orthophosphate + (S)-Methylmalonyl-CoA (R01859, EC 6.4.1.3). Catalysed by acetyl-CoA/propionyl-CoA/long-chain acyl-CoA carboxylase, biotin carboxylase, biotin carboxyl carrier protein: J112_17655; acetyl-CoA/propionyl-CoA carboxylase carboxyl transferase subunit: J112_12065; propionyl-CoA/long-chain acyl-CoA carboxylase carboxyl transferase subunit: J112_17630; acyl-CoA carboxylase epsilon subunit: J112_17635.
- (S)-Methylmalonyl-CoA <=> (R)-Methylmalonyl-CoA. (R)-Methylmalonyl-CoA <=> (S)-Methylmalonyl-CoA (R02765, EC 5.1.99.1). Catalysed by methylmalonyl-CoA/ethylmalonyl-CoA epimerase: J112_07125.
- (R)-Methylmalonyl-CoA <=> Succinyl-CoA (R00833, EC 5.4.99.2). Catalysed by methylmalonyl-CoA mutase: J112_08015, J112_08020.
- Crotonoyl-CoA <=> (S)-3-Hydroxybutanoyl-CoA. (S)-3-Hydroxybutanoyl-CoA <=> Crotonoyl-CoA + H2O (R03026, EC 4.2.1.17). Catalysed by enoyl-CoA hydratase: J112_05780, J112_07905, J112_13330, J112_16280; 3-hydroxyacyl-CoA dehydrogenase / enoyl-CoA hydratase / 3-hydroxybutyryl-CoA epimerase: J112_04625.
- (S)-3-Hydroxybutanoyl-CoA <=> Acetoacetyl-CoA. (S)-3-Hydroxybutanoyl-CoA + NAD+ <=> Acetoacetyl-CoA + NADH + H+ (R01975, EC 1.1.1.35). Catalysed by 3-hydroxyacyl-CoA dehydrogenase / enoyl-CoA hydratase / 3-hydroxybutyryl-CoA epimerase: J112_04625.
- Acetoacetyl-CoA <=> Acetyl-CoA. 2 Acetyl-CoA <=> CoA + Acetoacetyl-CoA (R00238, EC 2.3.1.16, 2.3.1.9). Catalysed by acetyl-CoA C-acetyltransferase: J112_01320, J112_04935, J112_05800, J112_07130, J112_09950, J112_18965, J112_19090, J112_19145; acetyl-CoA acyltransferase: J112_14935.
- 2-Hydroxy-2,4-pentadienoate <=> 4-Hydroxy-2-oxopentanoate. 2-Hydroxy-2,4-pentadienoate + H2O <=> 4-Hydroxy-2-oxopentanoate (R02601, EC 4.2.1.80). Catalysed by 2-keto-4-pentenoate hydratase: J112_19040.
- 4-Hydroxy-2-oxopentanoate <=> Pyruvate + Acetaldehyde. Acetaldehyde + Pyruvate <=> 4-Hydroxy-2-oxopentanoate (R00750, EC 4.1.3.39). Catalysed by 4-hydroxy 2-oxovalerate aldolase: J112_18655, J112_19030.
- Acetaldehyde <=> Acetyl-CoA. Acetaldehyde + CoA + NAD+ <=> Acetyl-CoA + NADH + H+ (R00228, EC 1.2.1.10). Catalysed by acetaldehyde dehydrogenase: J112_19035.
- (2S)-Ethylmalonyl-CoA <=> (2R)-Ethylmalonyl-CoA (R09979, EC 5.1.99.1). Catalysed by methylmalonyl-CoA/ethylmalonyl-CoA epimerase: J112_07125.
- Oxaloacetate + Acetyl-CoA <=> Citrate. Citrate + CoA <=> Acetyl-CoA + H2O + Oxaloacetate (R00351, EC 2.3.3.1, 2.3.3.5). Catalysed by citrate synthase: J112_04790, gltA (J112_04835), J112_06100.
- Isocitrate <=> Oxalosuccinate. Isocitrate + NADP+ <=> Oxalosuccinate + NADPH + H+ (R01899, EC 1.1.1.42). Catalysed by isocitrate dehydrogenase: J112_00355, J112_17945.
- Oxalosuccinate <=> 2-Oxoglutarate. Oxalosuccinate <=> 2-Oxoglutarate + CO2 (R00268, EC 1.1.1.42). Catalysed by isocitrate dehydrogenase: J112_00355, J112_17945.
- 2-Oxoglutarate <=> L-Glutamate. L-Glutamate + NADP+ + H2O <=> 2-Oxoglutarate + Ammonia + NADPH + H+ (R00248, EC 1.4.1.13). Catalysed by glutamate synthase (NADPH) large chain: J112_20745; glutamate synthase (NADPH) small chain: gltD (J112_20740).
- 5-Aminopentanoate <=> 5-Oxopentanoate. 5-Aminopentanoate + 2-Oxoglutarate <=> 5-Oxopentanoate + L-Glutamate (R02274, EC 2.6.1.48). Catalysed by 4-aminobutyrate aminotransferase / (S)-3-amino-2-methylpropionate transaminase / 5-aminovalerate transaminase: J112_13885.
- 5-Oxopentanoate <=> Glutarate. 5-Oxopentanoate + NAD+ + H2O <=> Glutarate + NADH + H+ (R02401, EC 1.2.1.20). Catalysed by succinate-semialdehyde dehydrogenase / glutarate-semialdehyde dehydrogenase: gabD1 (J112_01270), gabD2 (J112_09235).
- Glutaryl-CoA <=> Crotonoyl-CoA. Glutaryl-CoA + Electron-transferring flavoprotein <=> Crotonoyl-CoA + Reduced electron-transferring flavoprotein + CO2 (R02488, EC 1.3.8.6). Catalysed by glutaryl-CoA dehydrogenase: J112_02135.
- L-2-Aminoadipate 6-semialdehyde <=> L-2-Aminoadipate (R13037). Catalysed by L-aminoadipate-semialdehyde dehydrogenase: J112_17695.
- Glycine <=> L-Serine. 5,10-Methylenetetrahydrofolate + Glycine + H2O <=> Tetrahydrofolate + L-Serine (R00945, EC 2.1.2.1). Catalysed by glycine hydroxymethyltransferase: glyA (J112_00375), glyA (J112_05905).
- D-Glycerate <=> 2-Phospho-D-glycerate. D-Glycerate + ATP <=> 2-Phospho-D-glycerate + ADP (R08572, EC 2.7.1.165). Catalysed by glycerate 2-kinase: J112_11825.
- 2-Phospho-D-glycerate <=> Phosphoenolpyruvate. 2-Phospho-D-glycerate <=> Phosphoenolpyruvate + H2O (R00658, EC 4.2.1.11). Catalysed by enolase 1/2/3: eno (J112_05515).
- trans-Cinnamate <=> cis-3-(3-Carboxyethenyl)-3,5-cyclohexadiene-1,2-diol. trans-Cinnamate + Oxygen + NADH + H+ <=> cis-3-(3-Carboxyethenyl)-3,5-cyclohexadiene-1,2-diol + NAD+ (R06783, EC 1.14.12.19). Catalysed by 3-phenylpropionate/trans-cinnamate dioxygenase ferredoxin reductase component: J112_09960.
- 5-Carboxy-2-pentenoyl-CoA <=> (3S)-3-Hydroxyadipyl-CoA. 5-Carboxy-2-pentenoyl-CoA + H2O <=> (3S)-3-Hydroxyadipyl-CoA (R06942, EC 4.2.1.17). Catalysed by enoyl-CoA hydratase: J112_05780, J112_07905, J112_13330, J112_16280; 3-hydroxyacyl-CoA dehydrogenase / enoyl-CoA hydratase / 3-hydroxybutyryl-CoA epimerase: J112_04625.
- (3S)-3-Hydroxyadipyl-CoA <=> 3-Oxoadipyl-CoA. (3S)-3-Hydroxyadipyl-CoA + NAD+ <=> 3-Oxoadipyl-CoA + NADH + H+ (R06941, EC 1.1.1.157, 1.1.1.35). Catalysed by 3-hydroxybutyryl-CoA dehydrogenase: J112_02490, J112_09150; 3-hydroxyacyl-CoA dehydrogenase / enoyl-CoA hydratase / 3-hydroxybutyryl-CoA epimerase: J112_04625.
- 3-Oxoadipyl-CoA <=> Succinyl-CoA. Succinyl-CoA + Acetyl-CoA <=> CoA + 3-Oxoadipyl-CoA (R00829, EC 2.3.1.16). Catalysed by acetyl-CoA acyltransferase: J112_14935.
- Acetate <=> Acetyl-CoA. ATP + Acetate + CoA <=> AMP + Diphosphate + Acetyl-CoA (R00235, EC 6.2.1.1). Catalysed by acetyl-CoA synthetase: J112_19710.
- 10-Formyltetrahydrofolate <=> 5,10-Methenyltetrahydrofolate. 5,10-Methenyltetrahydrofolate + H2O <=> 10-Formyltetrahydrofolate + H+ (R01655, EC 3.5.4.9). Catalysed by methylenetetrahydrofolate dehydrogenase (NADP+) / methenyltetrahydrofolate cyclohydrolase: J112_18055.
- 5,10-Methenyltetrahydrofolate <=> 5,10-Methylenetetrahydrofolate. 5,10-Methylenetetrahydrofolate + NADP+ <=> 5,10-Methenyltetrahydrofolate + NADPH (R01220, EC 1.5.1.5). Catalysed by methylenetetrahydrofolate dehydrogenase (NADP+) / methenyltetrahydrofolate cyclohydrolase: J112_18055.
- (2R)-3-Sulfolactate <=> 3-Sulfopyruvate. (2R)-3-Sulfolactate + NAD+ <=> 3-Sulfopyruvate + NADH + H+ (R07136, EC 1.1.1.37). Catalysed by malate dehydrogenase: J112_06680.
- L-Aspartate <=> 4-Phospho-L-aspartate. ATP + L-Aspartate <=> ADP + 4-Phospho-L-aspartate (R00480, EC 2.7.2.4). Catalysed by aspartate kinase: J112_19935.
- 4-Phospho-L-aspartate <=> L-Aspartate 4-semialdehyde. L-Aspartate 4-semialdehyde + Orthophosphate + NADP+ <=> 4-Phospho-L-aspartate + NADPH + H+ (R02291, EC 1.2.1.11). Catalysed by aspartate-semialdehyde dehydrogenase: J112_19930.
- 3-Oxopropanoate <=> Acetyl-CoA. 3-Oxopropanoate + CoA + NAD+ <=> Acetyl-CoA + CO2 + NADH + H+ (R00705, EC 1.2.1.18, 1.2.1.27). Catalysed by malonate-semialdehyde dehydrogenase (acetylating) / methylmalonate-semialdehyde dehydrogenase: J112_04050.
- 3-Oxopropanoate <=> Acetyl-CoA. 3-Oxopropanoate + CoA + NADP+ <=> Acetyl-CoA + CO2 + NADPH + H+ (R00706, EC 1.2.1.18). Catalysed by malonate-semialdehyde dehydrogenase (acetylating) / methylmalonate-semialdehyde dehydrogenase: J112_04050.
- D-Fructose 6-phosphate <=> D-Fructose 1,6-bisphosphate. ATP + D-Fructose 6-phosphate <=> ADP + D-Fructose 1,6-bisphosphate (R00756, EC 2.7.1.11). Catalysed by 6-phosphofructokinase 2: J112_10860; ATP-dependent phosphofructokinase / diphosphate-dependent phosphofructokinase: J112_16115.
- Acetaldehyde <=> Acetate. Acetaldehyde + NAD+ + H2O <=> Acetate + NADH + H+ (R00710, EC 1.2.1.3). Catalysed by aldehyde dehydrogenase (NAD+): J112_00805, J112_01215, J112_04130.
- Acetaldehyde <=> Acetate. Acetaldehyde + NADP+ + H2O <=> Acetate + NADPH + H+ (R00711, EC 1.2.1.-). Catalysed by aldehyde dehydrogenase: J112_02440.
- Glycolate <=> Glyoxylate. Glycolate + Oxygen <=> Glyoxylate + Hydrogen peroxide (R00475, EC 1.1.3.15). Catalysed by glycolate dehydrogenase FAD-linked subunit: J112_06765, J112_12225.
- Glycolate <=> Glyoxylate. Glycolate + Acceptor <=> Glyoxylate + Reduced acceptor (R00476, EC 1.1.99.14). Catalysed by glycolate dehydrogenase FAD-linked subunit: J112_06765, J112_12225.
- (S)-Malate <=> Glyoxylate. (S)-Malate + CoA <=> Acetyl-CoA + H2O + Glyoxylate (R00472, EC 2.3.3.9). Catalysed by malate synthase: J112_09800.
- Pyruvate <=> Phosphoenolpyruvate. ATP + Pyruvate <=> ADP + Phosphoenolpyruvate (R00200, EC 2.7.1.40). Catalysed by pyruvate kinase: J112_08655.
- Phosphoenolpyruvate <=> Enolpyruvoyl-2-diphospho-5'-guanosine. Phosphoenolpyruvate + GTP <=> Enolpyruvoyl-2-diphospho-5'-guanosine + Diphosphate (R12646, EC 2.7.7.105). Catalysed by 2-phospho-L-lactate/phosphoenolpyruvate guanylyltransferase: J112_15970.
- Enolpyruvoyl-2-diphospho-5'-guanosine + 7,8-Didemethyl-8-hydroxy-5-deazariboflavin <=> Dehydro coenzyme F420-0. Enolpyruvoyl-2-diphospho-5'-guanosine + 7,8-Didemethyl-8-hydroxy-5-deazariboflavin <=> GMP + Dehydro coenzyme F420-0 (R12648, EC 2.7.8.28). Catalysed by LPPG:FO 2-phospho-L-lactate transferase: J112_17520.
- Dehydro coenzyme F420-0 <=> Coenzyme F420-0. Coenzyme F420-0 + FMN <=> Dehydro coenzyme F420-0 + Reduced FMN (R12720, EC 1.3.8.17). Catalysed by dehydro coenzyme F420 reductase / coenzyme F420-0:L-glutamate ligase / coenzyme F420-1:gamma-L-glutamate ligase: J112_17525.
- Pyruvate <=> Acetyl-CoA. Pyruvate + CoA + NAD+ <=> Acetyl-CoA + CO2 + NADH + H+ (R00209, EC 1.2.1.104). Catalysed by pyruvate dehydrogenase E1 component: aceE (J112_12035); dihydrolipoyl dehydrogenase: J112_02460; pyruvate dehydrogenase E2 component (dihydrolipoyllysine-residue acetyltransferase): J112_11875.
- Succinate semialdehyde <=> Succinate. Succinate semialdehyde + NAD+ + H2O <=> Succinate + NADH + H+ (R00713, EC 1.2.1.16). Catalysed by succinate-semialdehyde dehydrogenase / glutarate-semialdehyde dehydrogenase: gabD1, gabD2.
- Succinate semialdehyde <=> Succinate. Succinate semialdehyde + NADP+ + H2O <=> Succinate + NADPH + H+ (R00714, EC 1.2.1.16, 1.2.1.79). Catalysed by succinate-semialdehyde dehydrogenase / glutarate-semialdehyde dehydrogenase: gabD1, gabD2.
- (S)-3-Hydroxybutanoyl-CoA <=> Acetoacetyl-CoA. (S)-3-Hydroxybutanoyl-CoA + NADP+ <=> Acetoacetyl-CoA + NADPH + H+ (R01976, EC 1.1.1.157). Catalysed by 3-hydroxybutyryl-CoA dehydrogenase: J112_02490, J112_09150.
- Oxaloacetate <=> Phosphoenolpyruvate. GTP + Oxaloacetate <=> GDP + Phosphoenolpyruvate + CO2 (R00431, EC 4.1.1.32). Catalysed by phosphoenolpyruvate carboxykinase (GTP): J112_01155.
- Oxaloacetate <=> Phosphoenolpyruvate. ITP + Oxaloacetate <=> IDP + Phosphoenolpyruvate + CO2 (R00726, EC 4.1.1.32). Catalysed by phosphoenolpyruvate carboxykinase (GTP): J112_01155.
- L-Glutamate <=> L-Glutamine. 2 L-Glutamate + NADP+ <=> L-Glutamine + 2-Oxoglutarate + NADPH + H+ (R00114, EC 1.4.1.13). Catalysed by glutamate synthase (NADPH) large chain: J112_20745; glutamate synthase (NADPH) small chain: gltD.
- L-Glutamate <=> 2-Oxoglutarate. L-Glutamate + NAD+ + H2O <=> 2-Oxoglutarate + Ammonia + NADH + H+ (R00243, EC 1.4.1.2). Catalysed by glutamate dehydrogenase: J112_13280.
- 2-Oxoglutarate <=> Succinyl-CoA. 2-Oxoglutarate + CoA + NAD+ <=> Succinyl-CoA + CO2 + NADH + H+ (R08549, EC 1.2.1.105). Catalysed by dihydrolipoyl dehydrogenase: J112_02460; multifunctional 2-oxoglutarate metabolism enzyme: kgd (J112_06720).
- L-Glutamate <=> 4-Aminobutanoate. L-Glutamate <=> 4-Aminobutanoate + CO2 (R00261, EC 4.1.1.15). Catalysed by glutamate decarboxylase: J112_18480.
- 4-Aminobutanoate <=> Succinate semialdehyde. 4-Aminobutanoate + 2-Oxoglutarate <=> Succinate semialdehyde + L-Glutamate (R01648, EC 2.6.1.19). Catalysed by 4-aminobutyrate aminotransferase / (S)-3-amino-2-methylpropionate transaminase / 5-aminovalerate transaminase: J112_13885.
- L-Glutamate <=> L-Glutamyl-tRNA(Glu). tRNA(Glu) + L-Glutamate + ATP <=> L-Glutamyl-tRNA(Glu) + Diphosphate + AMP (R05578, EC 6.1.1.17). Catalysed by glutamyl-tRNA synthetase: gltX (J112_16015).
- L-Glutamyl-tRNA(Glu) <=> (S)-4-Amino-5-oxopentanoate. L-Glutamyl-tRNA(Glu) + NADPH + H+ <=> (S)-4-Amino-5-oxopentanoate + tRNA(Glu) + NADP+ (R04109, EC 1.2.1.70). Catalysed by glutamyl-tRNA reductase: hemA (J112_02725).
- (S)-4-Amino-5-oxopentanoate <=> 5-Aminolevulinate. 5-Aminolevulinate <=> (S)-4-Amino-5-oxopentanoate (R02272, EC 5.4.3.8). Catalysed by glutamate-1-semialdehyde 2,1-aminomutase: J112_02805.
- 5-Aminolevulinate <=> Porphobilinogen. 2 5-Aminolevulinate <=> Porphobilinogen + 2 H2O (R00036, EC 4.2.1.24). Catalysed by porphobilinogen synthase: J112_02740.
- Porphobilinogen <=> Hydroxymethylbilane. 4 Porphobilinogen + H2O <=> Hydroxymethylbilane + 4 Ammonia (R00084, EC 2.5.1.61). Catalysed by hydroxymethylbilane synthase: hemC (J112_02730).
- Hydroxymethylbilane <=> Uroporphyrinogen III. Hydroxymethylbilane <=> Uroporphyrinogen III + H2O (R03165, EC 4.2.1.75). Catalysed by uroporphyrinogen-III synthase: J112_01400; uroporphyrinogen III methyltransferase / synthase: J112_02735.
- Uroporphyrinogen III <=> Precorrin 2. 2 S-Adenosyl-L-methionine + Uroporphyrinogen III <=> 2 S-Adenosyl-L-homocysteine + Precorrin 2 (R03194, EC 2.1.1.107). Catalysed by uroporphyrin-III C-methyltransferase / precorrin-2 dehydrogenase / sirohydrochlorin ferrochelatase: J112_15245; uroporphyrinogen III methyltransferase / synthase: J112_02735.
- Precorrin 2 <=> Sirohydrochlorin. Precorrin 2 + NAD+ <=> Sirohydrochlorin + NADH + H+ (R03947, EC 1.3.1.76). Catalysed by uroporphyrin-III C-methyltransferase / precorrin-2 dehydrogenase / sirohydrochlorin ferrochelatase: J112_15245.
- Isocitrate <=> Glyoxylate. Isocitrate <=> Succinate + Glyoxylate (R00479, EC 4.1.3.1). Catalysed by isocitrate/methylisocitrate lyase: J112_02485, J112_10205, J112_10210.
- 3-Phospho-D-glycerate <=> 3-Phosphonooxypyruvate. 3-Phospho-D-glycerate + NAD+ <=> 3-Phosphonooxypyruvate + NADH + H+ (R01513, EC 1.1.1.95). Catalysed by D-3-phosphoglycerate dehydrogenase / 2-oxoglutarate reductase: J112_03890, J112_16035.
